# 2-Oxocarboxylic acid metabolism - Methanobrevibacter millerae
KEGG pathway mmil01210
Organism: Methanobrevibacter millerae (Prokaryotes > Archaea > Methanobacteriota > Methanobrevibacter)
Derived from the reference map by orthology, which does not show that the pathway is active here.
Class: Pathway map

2-Oxocarboxylic acid chain extension, 2-oxoglutarate => 2-oxoadipate => 2-oxopimelate => 2-oxosuberate (module M00608, complete in this genome)
Step 1: 2-Oxoglutarate + Acetyl-CoA => (R)-2-Hydroxybutane-1,2,4-tricarboxylate. Acetyl-CoA + H2O + 2-Oxoglutarate <=> (R)-2-Hydroxybutane-1,2,4-tricarboxylate + CoA (R00271, EC 2.3.3.14). Catalysed by methanogen homocitrate synthase: aksA (sm9_2160).
Step 2: (R)-2-Hydroxybutane-1,2,4-tricarboxylate => (Z)-But-1-ene-1,2,4-tricarboxylate. (R)-2-Hydroxybutane-1,2,4-tricarboxylate <=> (Z)-But-1-ene-1,2,4-tricarboxylate + H2O (R03444, EC 4.2.1.114). Catalysed by methanogen homoaconitase large subunit: aksD (sm9_2161); methanogen homoaconitase small subunit: aksE (sm9_1773).
Step 3: (Z)-But-1-ene-1,2,4-tricarboxylate => Homoisocitrate. Homoisocitrate <=> (Z)-But-1-ene-1,2,4-tricarboxylate + H2O (R04371, EC 4.2.1.114). Catalysed by methanogen homoaconitase large subunit: aksD; methanogen homoaconitase small subunit: aksE.
  Alternative to steps 2-3: (R)-2-Hydroxybutane-1,2,4-tricarboxylate <=> Homoisocitrate (R09720, EC 4.2.1.114). Catalysed by methanogen homoaconitase large subunit: aksD; methanogen homoaconitase small subunit: aksE.
Step 4: Homoisocitrate => 2-Oxoadipate. Homoisocitrate + NAD+ <=> 2-Oxoadipate + CO2 + NADH + H+ (R01934, EC 1.1.1.87). Catalysed by methanogen homoisocitrate dehydrogenase: aksF (sm9_0644).
Step 5: 2-Oxoadipate + Acetyl-CoA => (R)-(Homo)2-citrate. 2-Oxoadipate + Acetyl-CoA + H2O <=> (R)-(Homo)2-citrate + CoA (R08331, EC 2.3.3.-). Catalysed by methanogen homocitrate synthase: aksA.
Step 6: (R)-(Homo)2-citrate => cis-(Homo)2-aconitate. (R)-(Homo)2-citrate <=> cis-(Homo)2-aconitate + H2O (R10392, EC 4.2.1.114). Catalysed by methanogen homoaconitase large subunit: aksD; methanogen homoaconitase small subunit: aksE.
Step 7: cis-(Homo)2-aconitate => (-)-threo-Iso(homo)2-citrate. cis-(Homo)2-aconitate + H2O <=> (-)-threo-Iso(homo)2-citrate (R10393, EC 4.2.1.114). Catalysed by methanogen homoaconitase large subunit: aksD; methanogen homoaconitase small subunit: aksE.
  Alternative to steps 6-7: (R)-(Homo)2-citrate <=> (-)-threo-Iso(homo)2-citrate (R10391, EC 4.2.1.114). Catalysed by methanogen homoaconitase large subunit: aksD; methanogen homoaconitase small subunit: aksE.
Step 8: (-)-threo-Iso(homo)2-citrate => 2-Oxopimelate. (-)-threo-Iso(homo)2-citrate + NAD+ <=> 2-Oxopimelate + CO2 + NADH + H+ (R08214, EC 1.1.1.-). Catalysed by methanogen homoisocitrate dehydrogenase: aksF.
Step 9: 2-Oxopimelate + Acetyl-CoA => (R)-(Homo)3-citrate. 2-Oxopimelate + Acetyl-CoA + H2O <=> (R)-(Homo)3-citrate + CoA (R08332, EC 2.3.3.-). Catalysed by methanogen homocitrate synthase: aksA.
Step 10: (R)-(Homo)3-citrate => cis-(Homo)3-aconitate. (R)-(Homo)3-citrate <=> cis-(Homo)3-aconitate + H2O (R10395, EC 4.2.1.114). Catalysed by methanogen homoaconitase large subunit: aksD; methanogen homoaconitase small subunit: aksE.
Step 11: cis-(Homo)3-aconitate => (-)-threo-Iso(homo)3-citrate. cis-(Homo)3-aconitate + H2O <=> (-)-threo-Iso(homo)3-citrate (R10396, EC 4.2.1.114). Catalysed by methanogen homoaconitase large subunit: aksD; methanogen homoaconitase small subunit: aksE.
  Alternative to steps 10-11: (R)-(Homo)3-citrate <=> (-)-threo-Iso(homo)3-citrate (R10394, EC 4.2.1.114). Catalysed by methanogen homoaconitase large subunit: aksD; methanogen homoaconitase small subunit: aksE.
Step 12: (-)-threo-Iso(homo)3-citrate => 2-Oxosuberate. (-)-threo-Iso(homo)3-citrate + NAD+ <=> 2-Oxosuberate + CO2 + NADH + H+ (R08215, EC 1.1.1.-). Catalysed by methanogen homoisocitrate dehydrogenase: aksF.

Valine/isoleucine biosynthesis, pyruvate => valine / 2-oxobutanoate => isoleucine (module M00019, complete in this genome)
Step 1: Pyruvate => (S)-2-Acetolactate. (S)-2-Acetolactate + CO2 <=> 2 Pyruvate (R00226, EC 2.2.1.6). Catalysed by acetolactate synthase I/II/III large subunit: ilvB1 (sm9_0057), ilvB2 (sm9_0286); acetolactate synthase I/III small subunit: ilvN (sm9_0058).
Step 2: (S)-2-Acetolactate <=> 3-Hydroxy-3-methyl-2-oxobutanoic acid (R05071, EC 1.1.1.86). Catalysed by ketol-acid reductoisomerase: ilvC (sm9_0063).
Step 3: 3-Hydroxy-3-methyl-2-oxobutanoic acid => (R)-2,3-Dihydroxy-3-methylbutanoate. (R)-2,3-Dihydroxy-3-methylbutanoate + NADP+ <=> 3-Hydroxy-3-methyl-2-oxobutanoic acid + NADPH + H+ (R04440, EC 1.1.1.86). Catalysed by ketol-acid reductoisomerase: ilvC.
  Alternative to steps 2-3: (S)-2-Acetolactate => (R)-2,3-Dihydroxy-3-methylbutanoate. (R)-2,3-Dihydroxy-3-methylbutanoate + NADP+ <=> (S)-2-Acetolactate + NADPH + H+ (R04439, EC 1.1.1.86). Catalysed by ketol-acid reductoisomerase: ilvC.
Step 4: (R)-2,3-Dihydroxy-3-methylbutanoate => 3-Methyl-2-oxobutanoic acid. (R)-2,3-Dihydroxy-3-methylbutanoate <=> 3-Methyl-2-oxobutanoic acid + H2O (R04441, EC 4.2.1.9). Catalysed by dihydroxy-acid dehydratase: ilvD (sm9_0051).
Step 5: 3-Methyl-2-oxobutanoic acid <=> L-Valine. L-Valine + 2-Oxoglutarate <=> 3-Methyl-2-oxobutanoic acid + L-Glutamate (R01214, EC 2.6.1.42). Catalysed by branched-chain amino acid aminotransferase: ilvE (sm9_0087).
Step 6: New starting compound: 2-Oxobutanoate => (S)-2-Aceto-2-hydroxybutanoate. Pyruvate + 2-Oxobutanoate <=> (S)-2-Aceto-2-hydroxybutanoate + CO2 (R08648, EC 2.2.1.6). Catalysed by acetolactate synthase I/II/III large subunit: ilvB1, ilvB2; acetolactate synthase I/III small subunit: ilvN.
Step 7: (S)-2-Aceto-2-hydroxybutanoate <=> (R)-3-Hydroxy-3-methyl-2-oxopentanoate (R05069, EC 1.1.1.86). Catalysed by ketol-acid reductoisomerase: ilvC.
Step 8: (R)-3-Hydroxy-3-methyl-2-oxopentanoate => (R)-2,3-Dihydroxy-3-methylpentanoate. (R)-2,3-Dihydroxy-3-methylpentanoate + NADP+ <=> (R)-3-Hydroxy-3-methyl-2-oxopentanoate + NADPH + H+ (R05068, EC 1.1.1.86). Catalysed by ketol-acid reductoisomerase: ilvC.
Step 9: (R)-2,3-Dihydroxy-3-methylpentanoate => (S)-3-Methyl-2-oxopentanoic acid. (R)-2,3-Dihydroxy-3-methylpentanoate <=> (S)-3-Methyl-2-oxopentanoic acid + H2O (R05070, EC 4.2.1.9). Catalysed by dihydroxy-acid dehydratase: ilvD.
Step 10: (S)-3-Methyl-2-oxopentanoic acid <=> L-Isoleucine. L-Isoleucine + 2-Oxoglutarate <=> (S)-3-Methyl-2-oxopentanoic acid + L-Glutamate (R02199, EC 2.6.1.42). Catalysed by branched-chain amino acid aminotransferase: ilvE.

Ornithine biosynthesis, glutamate => ornithine (module M00028, complete in this genome)
Step 1: L-Glutamate => N-Acetyl-L-glutamate. Acetyl-CoA + L-Glutamate <=> CoA + N-Acetyl-L-glutamate (R00259, EC 2.3.1.1). Catalysed by glutamate N-acetyltransferase / amino-acid N-acetyltransferase: argJ (sm9_0630).
Step 2: N-Acetyl-L-glutamate => N-Acetyl-L-glutamate 5-phosphate. ATP + N-Acetyl-L-glutamate <=> ADP + N-Acetyl-L-glutamate 5-phosphate (R02649, EC 2.7.2.8). Catalysed by acetylglutamate kinase: argB (sm9_0642).
Step 3: N-Acetyl-L-glutamate 5-phosphate => N-Acetyl-L-glutamate 5-semialdehyde. N-Acetyl-L-glutamate 5-semialdehyde + Orthophosphate + NADP+ <=> N-Acetyl-L-glutamate 5-phosphate + NADPH + H+ (R03443, EC 1.2.1.38). Catalysed by N-acetyl-gamma-glutamyl-phosphate reductase: argC (sm9_1812).
Step 4: N-Acetyl-L-glutamate 5-semialdehyde => N-Acetylornithine. N-Acetylornithine + 2-Oxoglutarate <=> N-Acetyl-L-glutamate 5-semialdehyde + L-Glutamate (R02283, EC 2.6.1.11). Catalysed by acetylornithine/N-succinyldiaminopimelate aminotransferase: argD (sm9_2216).
Step 5: N-Acetylornithine => L-Ornithine. N-Acetylornithine + L-Glutamate <=> L-Ornithine + N-Acetyl-L-glutamate (R02282, EC 2.3.1.35). Catalysed by glutamate N-acetyltransferase / amino-acid N-acetyltransferase: argJ.

Isoleucine biosynthesis, pyruvate => 2-oxobutanoate (module M00535, complete in this genome)
Step 1: Pyruvate => (R)-2-Methylmalate. Acetyl-CoA + Pyruvate + H2O <=> (R)-2-Methylmalate + CoA (R07399, EC 2.3.3.21). Catalysed by (R)-citramalate synthase: cimA (sm9_0678).
Step 2: (R)-2-Methylmalate => 2-Methylmaleate. (R)-2-Methylmalate <=> 2-Methylmaleate + H2O (R03896, EC 4.2.1.35). Catalysed by 3-isopropylmalate/(R)-2-methylmalate dehydratase large subunit: leuC (sm9_2284); 3-isopropylmalate/(R)-2-methylmalate dehydratase small subunit: leuD (sm9_2285).
Step 3: 2-Methylmaleate => D-erythro-3-Methylmalate. 2-Methylmaleate + H2O <=> D-erythro-3-Methylmalate (R03898, EC 4.2.1.35). Catalysed by 3-isopropylmalate/(R)-2-methylmalate dehydratase large subunit: leuC; 3-isopropylmalate/(R)-2-methylmalate dehydratase small subunit: leuD.
Step 4: D-erythro-3-Methylmalate => 2-Oxobutanoate. 2-Oxobutanoate + CO2 + NADH + H+ <=> D-erythro-3-Methylmalate + NAD+ (R00994, EC 1.1.1.85). Catalysed by 3-isopropylmalate dehydrogenase: leuB (sm9_2286).

Leucine biosynthesis, 2-oxoisovalerate => 2-oxoisocaproate (module M00432, complete in this genome)
Step 1: 3-Methyl-2-oxobutanoic acid + Acetyl-CoA => alpha-Isopropylmalate. alpha-Isopropylmalate + CoA <=> Acetyl-CoA + 3-Methyl-2-oxobutanoic acid + H2O (R01213, EC 2.3.3.13). Catalysed by 2-isopropylmalate synthase: leuA (sm9_0019).
Step 2: alpha-Isopropylmalate => (2R,3S)-3-Isopropylmalate. alpha-Isopropylmalate <=> 2-Isopropylmaleate + H2O (R03968, EC 4.2.1.33). Catalysed by 3-isopropylmalate/(R)-2-methylmalate dehydratase large subunit: leuC; 3-isopropylmalate/(R)-2-methylmalate dehydratase small subunit: leuD. Then: (2R,3S)-3-Isopropylmalate <=> 2-Isopropylmaleate + H2O (R04001, EC 4.2.1.33). Catalysed by 3-isopropylmalate/(R)-2-methylmalate dehydratase large subunit: leuC; 3-isopropylmalate/(R)-2-methylmalate dehydratase small subunit: leuD.
Step 3: (2R,3S)-3-Isopropylmalate => 4-Methyl-2-oxopentanoate. (2R,3S)-3-Isopropylmalate + NAD+ <=> (2S)-2-Isopropyl-3-oxosuccinate + NADH + H+ (R04426, EC 1.1.1.85). Catalysed by 3-isopropylmalate dehydrogenase: leuB. Then: 4-Methyl-2-oxopentanoate + CO2 <=> (2S)-2-Isopropyl-3-oxosuccinate (R01652). Non-enzymatic.

Further reactions
  L-Aspartate => 4-Phospho-L-aspartate. ATP + L-Aspartate <=> ADP + 4-Phospho-L-aspartate (R00480, EC 2.7.2.4). Catalysed by aspartate kinase: ask (sm9_1758).
  4-Phospho-L-aspartate => L-Aspartate 4-semialdehyde. L-Aspartate 4-semialdehyde + Orthophosphate + NADP+ <=> 4-Phospho-L-aspartate + NADPH + H+ (R02291, EC 1.2.1.11). Catalysed by aspartate-semialdehyde dehydrogenase: asd (sm9_1755).
  Links 2-Oxoglutarate + L-Phenylalanine and L-Glutamate + Phenylpyruvate. L-Phenylalanine + 2-Oxoglutarate <=> Phenylpyruvate + L-Glutamate (R00694, EC 2.6.1.1). Catalysed by aspartate aminotransferase: sm9_0366, sm9_1709.
  Links 2-Oxoglutarate + L-Tyrosine and L-Glutamate + 3-(4-Hydroxyphenyl)pyruvate. L-Tyrosine + 2-Oxoglutarate <=> 3-(4-Hydroxyphenyl)pyruvate + L-Glutamate (R00734, EC 2.6.1.1). Catalysed by aspartate aminotransferase: sm9_0366, sm9_1709.
  2-Oxoglutarate => Succinyl-CoA. 2 Reduced ferredoxin + Succinyl-CoA + CO2 + 2 H+ <=> 2 Oxidized ferredoxin + 2-Oxoglutarate + CoA (R01197, EC 1.2.7.11, 1.2.7.3). Catalysed by 2-oxoglutarate/2-oxoacid ferredoxin oxidoreductase subunit alpha: korA (sm9_1877); 2-oxoglutarate/2-oxoacid ferredoxin oxidoreductase subunit beta: korB (sm9_1876); 2-oxoglutarate ferredoxin oxidoreductase subunit delta: korD (sm9_1878); 2-oxoglutarate ferredoxin oxidoreductase subunit gamma: korC (sm9_1875).
  2-Oxoglutarate => Succinyl-CoA. 2-Oxoglutarate + CoA + NAD+ <=> Succinyl-CoA + CO2 + NADH + H+ (R08549, EC 1.2.1.105). Catalysed by dihydrolipoyl dehydrogenase: gor1 (sm9_0335).
  Homoisocitrate => Oxaloglutarate. Homoisocitrate + NAD+ <=> Oxaloglutarate + NADH + H+ (R04862, EC 1.1.1.87). Catalysed by methanogen homoisocitrate dehydrogenase: aksF.
  Oxaloglutarate => 2-Oxoadipate. Oxaloglutarate <=> 2-Oxoadipate + CO2 (R01936, EC 1.1.1.87). Catalysed by methanogen homoisocitrate dehydrogenase: aksF.
  2-Oxoadipate => Glutaryl-CoA. 2-Oxoadipate + CoA + NAD+ <=> Glutaryl-CoA + CO2 + NADH + H+ (R01933, EC 1.2.1.-). Catalysed by dihydrolipoyl dehydrogenase: gor1.
  Pyruvate => Acetyl-CoA. Pyruvate + CoA + NAD+ <=> Acetyl-CoA + CO2 + NADH + H+ (R00209, EC 1.2.1.104). Catalysed by dihydrolipoyl dehydrogenase: gor1.
  Pyruvate => Acetyl-CoA. 2 Reduced ferredoxin + Acetyl-CoA + CO2 + 2 H+ <=> 2 Oxidized ferredoxin + Pyruvate + CoA (R01196, EC 1.2.7.1, 1.2.7.11). Catalysed by pyruvate ferredoxin oxidoreductase alpha subunit: porA (sm9_0405); pyruvate ferredoxin oxidoreductase beta subunit: porB (sm9_0404); pyruvate ferredoxin oxidoreductase delta subunit: porD (sm9_0406); pyruvate ferredoxin oxidoreductase gamma subunit: porC (sm9_0407); 2-oxoglutarate/2-oxoacid ferredoxin oxidoreductase subunit alpha: korA; 2-oxoglutarate/2-oxoacid ferredoxin oxidoreductase subunit beta: korB.
  (S)-2-Acetolactate => (R)-Acetoin. (S)-2-Acetolactate <=> (R)-Acetoin + CO2 (R02948, EC 4.1.1.5). Catalysed by acetolactate decarboxylase: budA (sm9_1614).
  3-Methyl-2-oxobutanoic acid => 2-Methylpropanoyl-CoA. 3-Methyl-2-oxobutanoic acid + CoA + NAD+ <=> 2-Methylpropanoyl-CoA + CO2 + NADH + H+ (R01210, EC 1.2.1.25). Catalysed by dihydrolipoyl dehydrogenase: gor1.
  3-Methyl-2-oxobutanoic acid => 2-Methylpropanoyl-CoA. 3-Methyl-2-oxobutanoic acid + CoA + 2 Oxidized ferredoxin <=> 2-Methylpropanoyl-CoA + CO2 + 2 Reduced ferredoxin + H+ (R07160, EC 1.2.7.7). Catalysed by 2-oxoisovalerate ferredoxin oxidoreductase alpha subunit: vorA (sm9_0693); 2-oxoisovalerate ferredoxin oxidoreductase beta subunit: vorB (sm9_0692); 2-oxoisovalerate ferredoxin oxidoreductase delta subunit: vorC (sm9_0694).
  2-Oxobutanoate => Propanoyl-CoA. 2 Oxidized ferredoxin + 2-Oxobutanoate + CoA <=> 2 Reduced ferredoxin + Propanoyl-CoA + CO2 + 2 H+ (R01199, EC 1.2.7.1). Catalysed by pyruvate ferredoxin oxidoreductase alpha subunit: porA; pyruvate ferredoxin oxidoreductase beta subunit: porB; pyruvate ferredoxin oxidoreductase delta subunit: porD; pyruvate ferredoxin oxidoreductase gamma subunit: porC.
  2-Oxobutanoate <=> (S)-2-Aminobutanoate. (S)-2-Aminobutanoate + 2-Oxoglutarate <=> 2-Oxobutanoate + L-Glutamate (R10991, EC 2.6.1.42). Catalysed by branched-chain amino acid aminotransferase: ilvE.
  (S)-3-Methyl-2-oxopentanoic acid => (S)-2-Methylbutanoyl-CoA. (S)-3-Methyl-2-oxopentanoic acid + CoA + NAD+ <=> (S)-2-Methylbutanoyl-CoA + CO2 + NADH + H+ (R03171, EC 1.2.1.25). Catalysed by dihydrolipoyl dehydrogenase: gor1.
  (S)-3-Methyl-2-oxopentanoic acid => (S)-2-Methylbutanoyl-CoA. (S)-3-Methyl-2-oxopentanoic acid + CoA + 2 Oxidized ferredoxin <=> (S)-2-Methylbutanoyl-CoA + CO2 + 2 Reduced ferredoxin + H+ (R08567, EC 1.2.7.7). Catalysed by 2-oxoisovalerate ferredoxin oxidoreductase alpha subunit: vorA; 2-oxoisovalerate ferredoxin oxidoreductase beta subunit: vorB; 2-oxoisovalerate ferredoxin oxidoreductase delta subunit: vorC.
  Oxaloacetate <=> L-Aspartate. L-Aspartate + 2-Oxoglutarate <=> Oxaloacetate + L-Glutamate (R00355, EC 2.6.1.1). Catalysed by aspartate aminotransferase: sm9_0366, sm9_1709.
  alpha-Isopropylmalate => (2R,3S)-3-Isopropylmalate. (2R,3S)-3-Isopropylmalate <=> alpha-Isopropylmalate (R10170, EC 4.2.1.33). Catalysed by 3-isopropylmalate/(R)-2-methylmalate dehydratase large subunit: leuC; 3-isopropylmalate/(R)-2-methylmalate dehydratase small subunit: leuD.
  (2R,3S)-3-Isopropylmalate => 4-Methyl-2-oxopentanoate. (2R,3S)-3-Isopropylmalate + NAD+ <=> 4-Methyl-2-oxopentanoate + CO2 + NADH + H+ (R10052, EC 1.1.1.85). Catalysed by 3-isopropylmalate dehydrogenase: leuB.
  4-Methyl-2-oxopentanoate <=> L-Leucine. L-Leucine + 2-Oxoglutarate <=> 4-Methyl-2-oxopentanoate + L-Glutamate (R01090, EC 2.6.1.42). Catalysed by branched-chain amino acid aminotransferase: ilvE.
  4-Methyl-2-oxopentanoate => 3-Methylbutanoyl-CoA. 4-Methyl-2-oxopentanoate + CoA + NAD+ <=> 3-Methylbutanoyl-CoA + CO2 + NADH + H+ (R01651, EC 1.2.1.25). Catalysed by dihydrolipoyl dehydrogenase: gor1.
  4-Methyl-2-oxopentanoate => 3-Methylbutanoyl-CoA. 4-Methyl-2-oxopentanoate + CoA + 2 Oxidized ferredoxin <=> 3-Methylbutanoyl-CoA + CO2 + 2 Reduced ferredoxin + H+ (R08566, EC 1.2.7.7). Catalysed by 2-oxoisovalerate ferredoxin oxidoreductase alpha subunit: vorA; 2-oxoisovalerate ferredoxin oxidoreductase beta subunit: vorB; 2-oxoisovalerate ferredoxin oxidoreductase delta subunit: vorC.
  2-(2'-Methylthio)ethylmalic acid <=> 3-(2'-Methylthio)ethylmalic acid (R08620, EC 4.2.1.170). Catalysed by 3-isopropylmalate/(R)-2-methylmalate dehydratase large subunit: leuC.
  Links 2-Oxo-5-methylthiopentanoic acid and Homomethionine. 2-Oxo-5-methylthiopentanoic acid + L-Amino acid <=> Homomethionine + 2-Oxo acid (R08622, EC 2.6.1.-). Catalysed by branched-chain amino acid aminotransferase: ilvE.
  2-(3'-Methylthio)propylmalic acid <=> 3-(3'-Methylthio)propylmalic acid (R08624, EC 4.2.1.170). Catalysed by 3-isopropylmalate/(R)-2-methylmalate dehydratase large subunit: leuC.
  Links 2-Oxo-6-methylthiohexanoic acid and Dihomomethionine. 2-Oxo-6-methylthiohexanoic acid + L-Amino acid <=> Dihomomethionine + 2-Oxo acid (R08626, EC 2.6.1.-). Catalysed by branched-chain amino acid aminotransferase: ilvE.
  2-(4'-Methylthio)butylmalic acid <=> 3-(4'-Methylthio)butylmalic acid (R08628, EC 4.2.1.170). Catalysed by 3-isopropylmalate/(R)-2-methylmalate dehydratase large subunit: leuC.
  2-(5'-Methylthio)pentylmalic acid <=> 3-(5'-Methylthio)pentylmalic acid (R08634, EC 4.2.1.170). Catalysed by 3-isopropylmalate/(R)-2-methylmalate dehydratase large subunit: leuC.
  2-(6'-Methylthio)hexylmalic acid <=> 3-(6'-Methylthio)hexylmalic acid (R08641, EC 4.2.1.170). Catalysed by 3-isopropylmalate/(R)-2-methylmalate dehydratase large subunit: leuC.
  2-(7'-Methylthio)heptylmalic acid <=> 3-(7'-Methylthio)heptylmalic acid (R08645, EC 4.2.1.170). Catalysed by 3-isopropylmalate/(R)-2-methylmalate dehydratase large subunit: leuC.

Modules complete in this genome
  Valine/isoleucine biosynthesis, pyruvate => valine / 2-oxobutanoate => isoleucine (M00019)
  Ornithine biosynthesis, glutamate => ornithine (M00028)
  Isoleucine biosynthesis, pyruvate => 2-oxobutanoate (M00535)
  2-Oxocarboxylic acid chain extension, 2-oxoglutarate => 2-oxoadipate => 2-oxopimelate => 2-oxosuberate (M00608)
  Leucine biosynthesis, 2-oxoisovalerate => 2-oxoisocaproate (M00432)
  Pyruvate oxidation, pyruvate => acetyl-CoA (M00307)
